Lysine metabolism in Eubacterium saphenum ATCC 49989
Subsystem of AGORA 1.03 Eubacterium saphenum ATCC 49989, a genome-scale metabolic model of Eubacterium saphenum ATCC 49989. It holds 8 reactions and 4 genes.

- LL-2,6-Diaminoheptanedioate + 2-Oxoglutarate <=> L-glutamate(1-) + H2O + H+ + 2,3,4,5-Tetrahydrodipicolinate in the cytosol. L,L-diaminopimelate aminotransferase, no gene assigned.
- 2,3-Dihydrodipicolinate + H+ + NADPH <=> NADP+ + 2,3,4,5-Tetrahydrodipicolinate in the cytosol. Dihydrodipicolinate reductase (NADPH), reversible, no gene assigned.
- N2-Acetyl-L-aminoadipyl-delta-phosphate + NADPH => N2-Acetyl-L-aminoadipate semialdehyde + NADP+ + phosphate in the cytosol. Lysine biosynthesis AAA pathway 2/AcetylCoA to Lysine, encoded by g.2572.peg.867.
- LL-2,6-Diaminoheptanedioate <=> meso-2,6-Diaminoheptanedioate in the cytosol. diaminopimelate epimerase (EC 5.1.1.7), no gene assigned.
- meso-2,6-Diaminoheptanedioate + H+ => CO2 + L-lysinium(1+) in the cytosol. diaminopimelate decarboxylase (EC 4.1.1.20), encoded by g.2572.peg.431.
- L-lysinium(1+) <=> (3S)-3,6-Diaminohexanoate in the cytosol. Lysine 2,3-aminomutase (EC 5.4.3.2), encoded by g.2572.peg.244.
- H+ + L-lysinium(1+) => 1,5-Diaminopentane + CO2 in the cytosol. lysine decarboxylase (EC 4.1.1.18), encoded by g.2572.peg.670.
- L-2-Amino-6-oxopimelate => H2O + H+ + 2,3,4,5-Tetrahydrodipicolinate in the cytosol. L-2-Amino-6-oxopimelate conversion to 2,3,4,5-Tetrahydrodipicolinate (spontaneous), encoded by unknown gene.